Folate transport and metabolism - Staphylococcus aureus subsp. aureus MW2 (CA-MRSA)
KEGG pathway sam04981
Organism: Staphylococcus aureus subsp. aureus MW2 (CA-MRSA) (Prokaryotes > Bacteria > Bacilli > Staphylococcus)
Derived from the reference map by orthology, which does not show that the pathway is active here.
Class: Organismal Systems > Digestive system

Genes
  MW1502: conserved hypothetical protein [K01934; EC 6.3.3.2]
  dfrA (MW1316): dihydrofolate reductase [K00287; EC 1.5.1.3]
  glyA (MW2037): serine hydroxymethyl transferase [K00600; EC 2.1.2.1]
  thyA (MW1317): thymidylate synthase [K00560; EC 2.1.1.45]
